Path2Models BMID000000141124: Lysine degradation
Organism: Geobacter sp. (strain FRC-32)
9 reactions and 10 genes.
The model assigns no subsystems; reactions are grouped by the KEGG pathway of their KEGG reaction, so a group may be only a fragment of its pathway. Arrows are two-way because the pipeline did not curate directions.

1. Acetyl-CoA:acetyl-CoA C-acetyltransferase (MNXR341_i), EC 2.3.1.16, 2.3.1.9
   CoA + acetoacetyl-CoA(4-) <-> 2 acetyl-CoA(4-)  (intracellular)
   Genes: Geob_0243

2. 2-Oxoadipate:lipoamde 2-oxidoreductase(decarboxylating and acceptor-succinylating) (MNXR48472_i), EC 1.2.4.2
   2 H(+) + 2-oxoadipate(2-) + Enzyme N6-(lipoyl)lysine <-> CO(2) + [Dihydrolipoyllysine-residue succinyltransferase] S-glutaryldihydrolipoyllysine  (intracellular)
   Genes: Geob_1948

3. Glutaryl-CoA:dihydrolipoamide S-succinyltransferase (MNXR15077_i), EC 2.3.1.61
   dihydrolipoylprotein + glutaryl-CoA(5-) <-> CoA + [Dihydrolipoyllysine-residue succinyltransferase] S-glutaryldihydrolipoyllysine  (intracellular)
   Genes: Geob_1949

4. N6-(L-1,3-Dicarboxypropyl)-L-lysine:NADP+ oxidoreductase (L-lysine-forming) (MNXR4762_i), EC 1.5.1.7, 1.5.1.8
   H2O + L-saccharopine + NADP(+) <-> H(+) + 2-oxoglutarate + NADPH + L-lysinium(1+)  (intracellular)
   Genes: Geob_1676

5. N6-(L-1,3-Dicarboxypropyl)-L-lysine:NAD+ oxidoreductase (L-lysine-forming) (MNXR4761_i), EC 1.5.1.7
   H2O + L-saccharopine + NAD(+) <-> H(+) + NADH(2-) + 2-oxoglutarate + L-lysinium(1+)  (intracellular)
   Genes: Geob_1676

6. L-Lysine 2,3-aminomutase (MNXR3345_i), EC 5.4.3.2
   L-lysinium(1+) <-> (3S)-3,6-diammoniohexanoate  (intracellular)
   Genes: Geob_2781

7. Butanoyl-CoA:(acceptor) 2,3-oxidoreductase (MNXR410_i), EC 1.3.1.44, 1.3.8.1, 1.3.99.2
   H(+) + NADH(2-) + crotonoyl-CoA(4-) <-> butanoyl-CoA + NAD(+)  (intracellular)
   Genes: Geob_2186

8. (S)-3-Hydroxybutanoyl-CoA:NAD+ oxidoreductase (MNXR2899_i), EC 1.1.1.157, 1.1.1.211, 1.1.1.35
   H(+) + NADH(2-) + acetoacetyl-CoA(4-) <-> (S)-3-hydroxybutanoyl-CoA(4-) + NAD(+)  (intracellular)
   Genes: Geob_0162 or Geob_0170 or Geob_0244

9. (S)-3-Hydroxybutanoyl-CoA hydro-lyase (MNXR1863_i), EC 4.2.1.-, 4.2.1.116, 4.2.1.17, 4.2.1.55
   H2O + crotonoyl-CoA(4-) <-> (S)-3-hydroxybutanoyl-CoA(4-)  (intracellular)
   Genes: Geob_0245